# DNA replication - Klebsiella pneumoniae CG43
KEGG pathway kpi03030
Organism: Klebsiella pneumoniae CG43 (Prokaryotes > Bacteria > Enterobacteria > Klebsiella)
The steps and any description are KEGG's general ones. This genome's genes are matched to them by orthology.
Class: Genetic Information Processing > Replication and repair

Genes:
D364_11995: DNA polymerase III subunit theta [K02345; EC 2.7.7.7]
D364_01120: DNA polymerase III subunit epsilon [K02342; EC 2.7.7.7]
dnaE (D364_00950): DNA polymerase III subunit alpha [K02337; EC 2.7.7.7]
D364_02310: DNA polymerase III subunits gamma and tau [K02343; EC 2.7.7.7]
D364_05695: DNA polymerase III subunit delta' [K02341; EC 2.7.7.7]
holA (D364_03525): DNA polymerase III subunit delta [K02340; EC 2.7.7.7]
D364_24635: DNA polymerase III subunit psi [K02344; EC 2.7.7.7]
D364_23750: DNA polymerase III subunit chi [K02339; EC 2.7.7.7]
D364_20980: DNA polymerase III subunit beta [K02338; EC 2.7.7.7]
D364_22605: DNA helicase [K02314; EC 5.6.2.3]
dnaG (D364_17895): DNA primase [K02316; EC 2.7.7.101]
D364_14525: single-stranded DNA-binding protein [K03111]
D364_22640: single-stranded DNA-binding protein [K03111]
D364_01115: ribonuclease H [K03469; EC 3.1.26.4]
rnhB (D364_00945): ribonuclease HII [K03470; EC 3.1.26.4]
D364_21285: DNA polymerase I [K02335; EC 2.7.7.7]
ligA (D364_14050): NAD-dependent DNA ligase LigA [K01972; EC 6.5.1.2]
D364_20415: DNA ligase [K01972; EC 6.5.1.2]
